Path2Models BMID000000142577: D-Glutamine and D-glutamate metabolism
Organism: Listeria monocytogenes SLCC2540
6 reactions and 8 genes.
The model assigns no subsystems; reactions are grouped by the KEGG pathway of their KEGG reaction, so a group may be only a fragment of its pathway. Arrows are two-way because the pipeline did not curate directions.

- H(+) + ADP + phosphate + UDP-N-acetylmuramoyl-L-alanyl-D-glutamate(4-) ⇌ UDP-N-acetylmuramoyl-L-alaninate(3-) + ATP + D-glutamate in the intracellular. UDP-N-acetylmuramoyl-L-alanine:D-glutamate ligase(ADP-forming) (EC 6.3.2.9), encoded by LMOSLCC2540_2129. KEGG R02783.
- L-glutamate ⇌ D-glutamate in the intracellular. glutamate racemase (EC 5.1.1.3), encoded by LMOSLCC2540_1218. KEGG R00260.
- H(+) + UDP-N-acetylmuramoyl-L-alaninate(3-) + ADP + phosphate ⇌ ATP + L-alanine zwitterion + UDP-N-acetyl-alpha-D-muramate in the intracellular. UDP-N-acetylmuramate:L-alanine ligase (ADP-forming) (EC 6.3.2.8), encoded by LMOSLCC2540_1684. KEGG R03193.
- H2O + L-glutamine zwitterion ⇌ NH4(+) + L-glutamate in the intracellular. L-Glutamine amidohydrolase (EC 1.4.1.13, 1.4.7.1, 3.5.1.2, 3.5.1.38, 4.3.3.6, 6.3.5.4, 6.3.5.5), encoded by LMOSLCC2540_1350. KEGG R00256.
- H2O + NADP(+) + L-glutamate ⇌ H(+) + NH4(+) + 2-oxoglutarate + NADPH in the intracellular. L-Glutamate:NADP+ oxidoreductase (deaminating) (EC 1.4.1.13, 1.4.1.2, 1.4.1.3, 1.4.1.4), encoded by LMOSLCC2540_0565 or LMOSLCC2540_1813 or LMOSLCC2540_1814 or LMOSLCC2540_1978. KEGG R00248.
- H2O + NAD(+) + L-glutamate ⇌ H(+) + NADH(2-) + NH4(+) + 2-oxoglutarate in the intracellular. L-glutamate:NAD+ oxidoreductase (deaminating) (EC 1.4.1.2, 1.4.1.3, 1.4.1.4), encoded by LMOSLCC2540_0565 or LMOSLCC2540_1813 or LMOSLCC2540_1814 or LMOSLCC2540_1978. KEGG R00243.